Path2Models BMID000000140538: Phenylalanine metabolism
Organism: Pediococcus pentosaceus (strain ATCC 25745 / 183-1w)
2 reactions and 1 gene.
The model assigns no subsystems; reactions are grouped by the KEGG pathway of their KEGG reaction, so a group may be only a fragment of its pathway. Arrows are two-way because the pipeline did not curate directions.

1. L-Phenylalanine:2-oxoglutarate aminotransferase (MNXR32168_i), EC 2.6.1.1, 2.6.1.24, 2.6.1.42, 2.6.1.5, 2.6.1.57, 2.6.1.58, 2.6.1.60, 2.6.1.7, 2.6.1.9
   2-oxoglutarate + L-phenylalanine <-> keto-phenylpyruvate + L-glutamate  (intracellular)
   Genes: MetaCyc_GI4Y_131_MONOMER
   KEGG R00694

2. acetaldehyde:NAD+ oxidoreductase (CoA-acetylating) (MNXR353_i), EC 1.2.1.10
   H(+) + NADH(2-) + acetyl-CoA(4-) <-> CoA + acetaldehyde + NAD(+)  (intracellular)
   KEGG R00228